Pathway: Carbon metabolism - Rickettsia typhi TH1527
KEGG pathway rtt01200
Organism: Rickettsia typhi TH1527 (Prokaryotes > Bacteria > Alphaproteobacteria > Rickettsia)
The steps and any description are KEGG's general ones. This genome's genes are matched to them by orthology.
Class: Pathway map

Citrate cycle (TCA cycle, Krebs cycle) (module M00009, complete in this genome):
Step 1: Acetyl-CoA + Oxaloacetate <=> Citrate. Citrate + CoA <=> Acetyl-CoA + H2O + Oxaloacetate (R00351, EC 2.3.3.1). Catalysed by citrate synthase: gltA (RTTH1527_03995).
Step 2: Citrate => Isocitrate. Citrate <=> cis-Aconitate + H2O (R01325, EC 4.2.1.3). Catalysed by aconitate hydratase: RTTH1527_03780. Then: Isocitrate <=> cis-Aconitate + H2O (R01900, EC 4.2.1.3). Catalysed by aconitate hydratase: RTTH1527_03780. Alternatively: Citrate <=> Isocitrate (R01324, EC 4.2.1.3). Catalysed by aconitate hydratase: RTTH1527_03780.
Step 3: Isocitrate => 2-Oxoglutarate. Isocitrate + NADP+ <=> Oxalosuccinate + NADPH + H+ (R01899, EC 1.1.1.42). Catalysed by isocitrate dehydrogenase: RTTH1527_01245. Then: Oxalosuccinate <=> 2-Oxoglutarate + CO2 (R00268, EC 1.1.1.42). Catalysed by isocitrate dehydrogenase: RTTH1527_01245. Alternatively: Isocitrate + NADP+ <=> 2-Oxoglutarate + CO2 + NADPH + H+ (R00267, EC 1.1.1.42). Catalysed by isocitrate dehydrogenase: RTTH1527_01245.
Step 4: 2-Oxoglutarate + Enzyme N6-(lipoyl)lysine => [Dihydrolipoyllysine-residue succinyltransferase] S-succinyldihydrolipoyllysine. 2-Oxoglutarate + Thiamin diphosphate <=> 3-Carboxy-1-hydroxypropyl-ThPP + CO2 (R00621, EC 1.2.4.2). Catalysed by 2-oxoglutarate dehydrogenase E1 component: sucA (RTTH1527_00830). Then: 3-Carboxy-1-hydroxypropyl-ThPP + Enzyme N6-(lipoyl)lysine <=> [Dihydrolipoyllysine-residue succinyltransferase] S-succinyldihydrolipoyllysine + Thiamin diphosphate (R03316, EC 1.2.4.2). Catalysed by 2-oxoglutarate dehydrogenase E1 component: sucA. Alternatively: 2-Oxoglutarate + Enzyme N6-(lipoyl)lysine <=> [Dihydrolipoyllysine-residue succinyltransferase] S-succinyldihydrolipoyllysine + CO2 (R01700, EC 1.2.4.2). Catalysed by 2-oxoglutarate dehydrogenase E1 component: sucA.
Step 5: [Dihydrolipoyllysine-residue succinyltransferase] S-succinyldihydrolipoyllysine => Succinyl-CoA + Enzyme N6-(dihydrolipoyl)lysine. Succinyl-CoA + Enzyme N6-(dihydrolipoyl)lysine <=> CoA + [Dihydrolipoyllysine-residue succinyltransferase] S-succinyldihydrolipoyllysine (R02570, EC 2.3.1.61). Catalysed by 2-oxoglutarate dehydrogenase E2 component (dihydrolipoamide succinyltransferase): RTTH1527_00825.
Step 6: Enzyme N6-(dihydrolipoyl)lysine => Enzyme N6-(lipoyl)lysine. Enzyme N6-(dihydrolipoyl)lysine + NAD+ <=> Enzyme N6-(lipoyl)lysine + NADH + H+ (R07618, EC 1.8.1.4). Catalysed by dihydrolipoyl dehydrogenase: RTTH1527_02195, RTTH1527_03810.
Step 7: Succinyl-CoA <=> Succinate. ATP + Succinate + CoA <=> ADP + Orthophosphate + Succinyl-CoA (R00405, EC 6.2.1.5). Catalysed by succinyl-CoA synthetase alpha subunit: RTTH1527_02060; succinyl-CoA synthetase beta subunit: sucC (RTTH1527_02065).
Step 8: Succinate <=> Fumarate. Quinone + Succinate <=> Hydroquinone + Fumarate (R02164, EC 1.3.5.1). Catalysed by succinate dehydrogenase flavoprotein subunit: sdhA (RTTH1527_00575); succinate dehydrogenase iron-sulfur subunit: sdhB (RTTH1527_00420); succinate dehydrogenase cytochrome b subunit: RTTH1527_00565; succinate dehydrogenase membrane anchor subunit: RTTH1527_00570.
Step 9: Fumarate <=> (S)-Malate. (S)-Malate <=> Fumarate + H2O (R01082, EC 4.2.1.2). Catalysed by fumarate hydratase, class II: fumC (RTTH1527_03160).
Step 10: (S)-Malate <=> Oxaloacetate. (S)-Malate + NAD+ <=> Oxaloacetate + NADH + H+ (R00342, EC 1.1.1.37). Catalysed by malate dehydrogenase: RTTH1527_01785.

Phosphate acetyltransferase-acetate kinase pathway, acetyl-CoA => acetate (module M00579, complete in this genome):
Step 1: Acetyl-CoA <=> Acetyl phosphate. Acetyl-CoA + Orthophosphate <=> CoA + Acetyl phosphate (R00230, EC 2.3.1.8). Catalysed by phosphate acetyltransferase: RTTH1527_00125.
Step 2: Acetyl phosphate <=> Acetate. ATP + Acetate <=> ADP + Acetyl phosphate (R00315, EC 2.7.2.1). Catalysed by acetate kinase: RTTH1527_00120.

CAM (Crassulacean acid metabolism), light (module M00169, complete in this genome):
Step 1: (S)-Malate <=> Pyruvate + CO2. (S)-Malate + NADP+ <=> Pyruvate + CO2 + NADPH + H+ (R00216, EC 1.1.1.40). Catalysed by malate dehydrogenase (oxaloacetate-decarboxylating)(NADP+): RTTH1527_01765.
Step 2: Pyruvate => Phosphoenolpyruvate. ATP + Pyruvate + Orthophosphate <=> AMP + Phosphoenolpyruvate + Diphosphate (R00206, EC 2.7.9.1). Catalysed by pyruvate, orthophosphate dikinase: RTTH1527_02335.

Further reactions:
  3-Hydroxypropionyl-CoA => Propenoyl-CoA. 3-Hydroxypropionyl-CoA <=> Propenoyl-CoA + H2O (R03045, EC 4.2.1.17). Catalysed by 3-hydroxyacyl-CoA dehydrogenase / enoyl-CoA hydratase / 3-hydroxybutyryl-CoA epimerase: RTTH1527_02640.
  Propanoyl-CoA => (S)-Methylmalonyl-CoA. ATP + Propanoyl-CoA + HCO3- <=> ADP + Orthophosphate + (S)-Methylmalonyl-CoA (R01859, EC 6.4.1.3). Catalysed by propionyl-CoA carboxylase alpha subunit: RTTH1527_02925; propionyl-CoA carboxylase beta subunit: RTTH1527_02930.
  Crotonoyl-CoA <=> (S)-3-Hydroxybutanoyl-CoA. (S)-3-Hydroxybutanoyl-CoA <=> Crotonoyl-CoA + H2O (R03026, EC 4.2.1.17). Catalysed by 3-hydroxyacyl-CoA dehydrogenase / enoyl-CoA hydratase / 3-hydroxybutyryl-CoA epimerase: RTTH1527_02640.
  (S)-3-Hydroxybutanoyl-CoA <=> Acetoacetyl-CoA. (S)-3-Hydroxybutanoyl-CoA + NAD+ <=> Acetoacetyl-CoA + NADH + H+ (R01975, EC 1.1.1.35). Catalysed by 3-hydroxyacyl-CoA dehydrogenase / enoyl-CoA hydratase / 3-hydroxybutyryl-CoA epimerase: RTTH1527_02640.
  Acetoacetyl-CoA <=> Acetyl-CoA. 2 Acetyl-CoA <=> CoA + Acetoacetyl-CoA (R00238, EC 2.3.1.9). Catalysed by acetyl-CoA C-acetyltransferase: RTTH1527_03470.
  Acetoacetyl-CoA <=> (R)-3-Hydroxybutanoyl-CoA. (R)-3-Hydroxybutanoyl-CoA + NADP+ <=> Acetoacetyl-CoA + NADPH + H+ (R01977, EC 1.1.1.36). Catalysed by acetoacetyl-CoA reductase: RTTH1527_00465.
  D-Ribose 5-phosphate <=> D-Ribulose 5-phosphate (R01056, EC 5.3.1.6). Catalysed by ribose 5-phosphate isomerase B: RTTH1527_01410.
  Glycine => L-Serine. 5,10-Methylenetetrahydrofolate + Glycine + H2O <=> Tetrahydrofolate + L-Serine (R00945, EC 2.1.2.1). Catalysed by glycine hydroxymethyltransferase: glyA (RTTH1527_03500).
  Glycine => Ammonia. Glycine + Tetrahydrofolate + NAD+ <=> 5,10-Methylenetetrahydrofolate + Ammonia + CO2 + NADH + H+ (R01221, EC 1.4.1.27). Catalysed by dihydrolipoyl dehydrogenase: RTTH1527_02195, RTTH1527_03810.
  10-Formyltetrahydrofolate => 5,10-Methenyltetrahydrofolate. 5,10-Methenyltetrahydrofolate + H2O <=> 10-Formyltetrahydrofolate + H+ (R01655, EC 3.5.4.9). Catalysed by methylenetetrahydrofolate dehydrogenase (NADP+) / methenyltetrahydrofolate cyclohydrolase: RTTH1527_02445.
  5,10-Methenyltetrahydrofolate => 5,10-Methylenetetrahydrofolate. 5,10-Methylenetetrahydrofolate + NADP+ <=> 5,10-Methenyltetrahydrofolate + NADPH (R01220, EC 1.5.1.5). Catalysed by methylenetetrahydrofolate dehydrogenase (NADP+) / methenyltetrahydrofolate cyclohydrolase: RTTH1527_02445.
  Dihydrolipoylprotein => Lipoylprotein. Dihydrolipoylprotein + NAD+ <=> Lipoylprotein + NADH + H+ (R03815, EC 1.8.1.4). Catalysed by dihydrolipoyl dehydrogenase: RTTH1527_02195, RTTH1527_03810.
  Pyruvate => Acetyl-CoA. Pyruvate + CoA + NAD+ <=> Acetyl-CoA + CO2 + NADH + H+ (R00209, EC 1.2.1.104). Catalysed by pyruvate dehydrogenase E1 component subunit alpha: RTTH1527_01225; pyruvate dehydrogenase E1 component subunit beta: RTTH1527_01230; dihydrolipoyl dehydrogenase: RTTH1527_02195, RTTH1527_03810; pyruvate dehydrogenase E2 component (dihydrolipoyllysine-residue acetyltransferase): RTTH1527_02505.
  2-Oxoglutarate => Succinyl-CoA. 2-Oxoglutarate + CoA + NAD+ <=> Succinyl-CoA + CO2 + NADH + H+ (R08549, EC 1.2.1.105). Catalysed by 2-oxoglutarate dehydrogenase E1 component: sucA; dihydrolipoyl dehydrogenase: RTTH1527_02195, RTTH1527_03810; 2-oxoglutarate dehydrogenase E2 component (dihydrolipoamide succinyltransferase): RTTH1527_00825.

Modules complete in this genome:
  Citrate cycle, first carbon oxidation, oxaloacetate => 2-oxoglutarate (M00010)
  Citrate cycle, second carbon oxidation, 2-oxoglutarate => oxaloacetate (M00011)
  Citrate cycle (TCA cycle, Krebs cycle) (M00009)
  Phosphate acetyltransferase-acetate kinase pathway, acetyl-CoA => acetate (M00579)
  Pyruvate oxidation, pyruvate => acetyl-CoA (M00307)
  CAM (Crassulacean acid metabolism), light (M00169)
